AGORA2 Staphylococcus aureus M1359, a genome-scale metabolic model of Staphylococcus aureus M1359: subsystems with one or two reactions

Polycyclic aromatic hydrocarbon degradation
1. Salicylate hydroxylase (EC 1.14.13.1)
   1-Hydroxy-2-naphthoate + 2 H+ + NADH + O2 → 1,2-Naphthalenediol + CO2 + H2O + NAD+  (cytosol)
   Genes: U7W_RS06180
2. salicylate,NADH:oxygen oxidoreductase (1-hydroxylating, decarboxylating), EC 1.14.13.1
   H+ + NADH + O2 + Salicylic acid, o-Hydroxybenzoic acid → Catechol + CO2 + H2O + NAD+  (cytosol)
   Genes: U7W_RS06180

Benzoate degradation
1. 4-oxalocrotonate tautomerase, EC 5.3.2.6
   2-Hydroxymuconate ⇌ 4-Oxalocrotonate  (cytosol)
   Genes: U7W_RS14765

Vitamin B6 metabolism
1. 4-Hydroxy-L-threonine synthase, EC 4.2.3.1
   H2O + O-Phospho-4-hydroxy-L-threonine → 4-Hydroxy-L-threonine + phosphate  (cytosol)
   Genes: U7W_RS14605
2. Pyridoxine biosynthesis glutamine amidotransferase, EC 2.4.2.-
   Glyceraldehyde 3-phosphate + L-glutamine + D-ribulose 5-phosphate(2-) → L-glutamate + 3 H2O + H+ + phosphate + Pyridoxal 5-phosphate  (cytosol)
   Genes: U7W_RS10640 or U7W_RS10635

Aminobenzoate degradation
1. 4-Nitrophenyl phosphate phosphohydrolase, EC 3.1.3.1, 3.1.3.2, 3.1.3.41
   4-nitrophenyl phosphate(2-) + H2O → H+ + phosphate + 4-Hydroxynitrobenzene, p-Nitrophenol  (cytosol)
   Genes: U7W_RS07765
2. Acylamide aminohydrolase, EC 3.5.1.4
   Benzamide + H2O → benzoate + Ammonium  (cytosol)
   Genes: U7W_RS04850

Methane metabolism
1. D-arabino-3-Hexulose 6-phosphate formaldehyde-lyase, EC 4.1.2.43
   formaldehyde + D-ribulose 5-phosphate(2-) ⇌ D-arabino-6-Phospho-hex-3-ulose  (cytosol)
   Genes: U7W_RS10890
2. 6-phospho-3-hexuloisomerase, EC 5.3.1.27
   D-arabino-6-Phospho-hex-3-ulose ⇌ D-Fructose 6-phosphate  (cytosol)
   Genes: U7W_RS10895

Oxidative phosphorylation
1. Cytochrome Cbb3 oxidase (Ubiquinol), EC 1.10.3.10
   4 H+ [cytosol] + 0.5 O2 [cytosol] + Ubiquinol-8 [cytosol] → H2O [cytosol] + 4 H+ [extracellular space] + Ubiquinone-8 [cytosol]
   Genes: 1158489.3.1823_10.peg or 1158489.3.1824_9.peg or 1158489.3.1825_11.peg or 1158489.3.1826_12.peg
2. Inorganic Diphosphatase, EC 3.6.1.1
   H2O + Diphosphate → H+ + 2 phosphate  (cytosol)
   Genes: U7W_RS04410

tRNA Charging
1. glutamyl-tRNA reductase, EC 1.2.1.70
   L-Glutamyl-tRNA(Glu) + H+ + NADPH → L-Glutamate 1-semialdehyde + NADP+ + tRNA (Glu)  (cytosol)
   Genes: U7W_RS16270
2. Glutamyl-tRNA synthetase, EC 6.1.1.17
   ATP + L-glutamate + tRNA (Glu) → AMP + L-Glutamyl-tRNA(Glu) + Diphosphate  (cytosol)
   Genes: U7W_RS10680

Miscellaneous
1. Carboxylic Acid Dissociation, EC 4.2.1.1
   CO2 + H2O ⇌ H+ + Bicarbonate  (cytosol)

Selenoamino acid metabolism
1. Cystathionine Gamma-Lyase, EC 4.4.1.1
   H2O + selenomethionine ⇌ 2-Oxobutanoate + Methaneselenol + Ammonium  (cytosol)
   Genes: 1158489.3.1265.peg

Biosynthesis of siderophore group nonribosomal peptides
1. isochorismatase, EC 3.3.2.1
   H2O + Isochorismate → 2,3-Dihydro-2,3-dihydroxybenzoate + Pyruvate  (cytosol)
   Genes: U7W_RS07855

Nitrogen metabolism
1. nitric oxide dioxygenase, EC 1.14.12.17
   NADH + 2 Nitric oxide + 2 O2 → H+ + NAD+ + 2 Nitrate  (cytosol)
   Genes: 1158489.3.1069_88.peg
2. nitric oxide dioxygenase, EC 1.14.12.17
   NADPH + 2 Nitric oxide + 2 O2 → H+ + NADP+ + 2 Nitrate  (cytosol)
   Genes: 1158489.3.1069_88.peg

Lipoate metabolism
1. RE1944, EC 2.3.1.65
   ATP + Lipoate ⇌ lipoyl-AMP(1-) + Diphosphate  (cytosol)
   Genes: U7W_RS09740 or U7W_RS12990

Sulfur metabolism
1. sulfite reductase (NADPH2), EC 1.8.1.2
   5 H+ + 3 NADPH + Sulfite → 3 H2O + Hydrogen sulfide + 3 NADP+  (cytosol)
   Genes: 1158489.3.748_15.peg
2. Thioredoxin reductase (EC 1.8.1.9)
   H+ + NADPH + Oxidized thioredoxin ⇌ NADP+ + Reduced thioredoxin  (cytosol)
   Genes: U7W_RS11840 or U7W_RS06515 or U7W_RS15325

Others
1. Peptide-methionine thioredoxin-disulfide S-oxidoreductase
   H2O + Peptide-L-methionine + Oxidized thioredoxin ⇌ Peptide-L-methionine (R)-S-oxide + Reduced thioredoxin  (cytosol)
   Genes: U7W_RS15065